Pathway: Microbial metabolism in diverse environments - Yersinia pestis Antiqua (biovar Antiqua) (part 2 of 2)
KEGG pathway ypa01120
Organism: Yersinia pestis Antiqua (biovar Antiqua) (Prokaryotes > Bacteria > Enterobacteria > Yersinia)
Genes are placed on KEGG's reference pathway by orthology. The organism may not use every step.

[Further reactions]
Precorrin 2 <=> Sirohydrochlorin. Precorrin 2 + NAD+ <=> Sirohydrochlorin + NADH + H+ (R03947, EC 1.3.1.76). Catalysed by uroporphyrin-III C-methyltransferase / precorrin-2 dehydrogenase / sirohydrochlorin ferrochelatase: YPA_2776, YPA_3311.
Isocitrate <=> Glyoxylate. Isocitrate <=> Succinate + Glyoxylate (R00479, EC 4.1.3.1). Catalysed by isocitrate/methylisocitrate lyase: YPA_0018.
3-Phospho-D-glycerate <=> 3-Phosphonooxypyruvate. 3-Phospho-D-glycerate + NAD+ <=> 3-Phosphonooxypyruvate + NADH + H+ (R01513, EC 1.1.1.95). Catalysed by D-3-phosphoglycerate dehydrogenase / 2-oxoglutarate reductase: YPA_0353, YPA_1004.
Glycerone phosphate <=> Methylglyoxal. Glycerone phosphate <=> Methylglyoxal + Orthophosphate (R01016, EC 4.2.3.3). Catalysed by methylglyoxal synthase: YPA_0733.
D-Ribose 5-phosphate <=> 5-Phospho-alpha-D-ribose 1-diphosphate. ATP + D-Ribose 5-phosphate <=> AMP + 5-Phospho-alpha-D-ribose 1-diphosphate (R01049, EC 2.7.6.1). Catalysed by ribose-phosphate pyrophosphokinase: YPA_1396.
L-Lysine <=> N6-Hydroxy-L-lysine. L-Lysine + Oxygen + NADPH + H+ <=> N6-Hydroxy-L-lysine + NADP+ + H2O (R00448, EC 1.14.13.59). Catalysed by lysine N6-hydroxylase: YPA_0271.
N6-Hydroxy-L-lysine <=> N6-Acetyl-N6-hydroxy-L-lysine. Acetyl-CoA + N6-Hydroxy-L-lysine <=> CoA + N6-Acetyl-N6-hydroxy-L-lysine (R03168, EC 2.3.1.102). Catalysed by acetyl CoA:N6-hydroxylysine acetyl transferase: YPA_0273.
N6-Acetyl-N6-hydroxy-L-lysine <=> N2-Citryl-N6-acetyl-N6-hydroxy-L-lysine. Citrate + N6-Acetyl-N6-hydroxy-L-lysine + ATP <=> N2-Citryl-N6-acetyl-N6-hydroxy-L-lysine + AMP + Diphosphate (R10090, EC 6.3.2.38). Catalysed by N2-citryl-N6-acetyl-N6-hydroxylysine synthase: YPA_0274, YPA_0275.
N2-Citryl-N6-acetyl-N6-hydroxy-L-lysine <=> Aerobactin. N2-Citryl-N6-acetyl-N6-hydroxy-L-lysine + N6-Acetyl-N6-hydroxy-L-lysine + ATP <=> Aerobactin + AMP + Diphosphate (R10091, EC 6.3.2.39). Catalysed by aerobactin synthase: YPA_0272.
L-Serine <=> O-Acetyl-L-serine. L-Serine + Acetyl-CoA <=> O-Acetyl-L-serine + CoA (R00586, EC 2.3.1.30). Catalysed by serine O-acetyltransferase: YPA_3473.
Hydrogen sulfide + O-Acetyl-L-serine <=> Acetate + L-Cysteine. O-Acetyl-L-serine + Hydrogen sulfide <=> L-Cysteine + Acetate (R00897, EC 2.5.1.47). Catalysed by cysteine synthase: YPA_2182, YPA_4106.
L-Serine <=> 5,10-Methylenetetrahydromethanopterin. L-Serine + 5,6,7,8-Tetrahydromethanopterin <=> 5,10-Methylenetetrahydromethanopterin + Glycine + H2O (R09099, EC 2.1.2.1). Catalysed by glycine hydroxymethyltransferase: YPA_2347.
2-Phospho-D-glycerate <=> 3-Phospho-D-glycerate (R01518, EC 5.4.2.11, 5.4.2.12). Catalysed by 2,3-bisphosphoglycerate-dependent phosphoglycerate mutase: YPA_1041; 2,3-bisphosphoglycerate-independent phosphoglycerate mutase: YPA_3478; 2,3-bisphosphoglycerate-dependent phosphoglycerate mutase: YPA_4046.
alpha-D-Glucose 6-phosphate <=> beta-D-Fructose 6-phosphate (R02740, EC 5.3.1.9). Catalysed by glucose-6-phosphate isomerase: YPA_0026.
4-Hydroxybenzoate <=> Phenol. 4-Hydroxybenzoate <=> Phenol + CO2 (R01238, EC 4.1.1.61). Catalysed by flavin prenyltransferase: YPA_2071.
Formate <=> CO2. Formate + NAD+ <=> H+ + CO2 + NADH (R00519, EC 1.17.1.9). Catalysed by formate dehydrogenase major subunit: YPA_3026, YPA_3027; formate dehydrogenase iron-sulfur subunit: YPA_3028; formate dehydrogenase subunit gamma: YPA_3029.
S-(Hydroxymethyl)glutathione <=> S-Formylglutathione. S-(Hydroxymethyl)glutathione + NAD+ <=> S-Formylglutathione + NADH + H+ (R06983, EC 1.1.1.284). Catalysed by S-(hydroxymethyl)glutathione dehydrogenase / alcohol dehydrogenase: YPA_0797.
S-Formylglutathione <=> Formate. S-Formylglutathione + H2O <=> Formate + Glutathione (R00527, EC 3.1.2.12). Catalysed by S-formylglutathione hydrolase: YPA_0796.
Formaldehyde <=> 5,10-Methylenetetrahydromethanopterin. 5,6,7,8-Tetrahydromethanopterin + Formaldehyde <=> 5,10-Methylenetetrahydromethanopterin + H2O (R08058, EC 4.2.1.147). Catalysed by 5,6,7,8-tetrahydromethanopterin hydro-lyase: YPA_1958.
D-Gluconic acid <=> 6-Phospho-D-gluconate. ATP + D-Gluconic acid <=> ADP + 6-Phospho-D-gluconate (R01737, EC 2.7.1.12). Catalysed by gluconokinase: YPA_2032, YPA_3782.
D-Gluconic acid <=> 2-Keto-D-gluconic acid. D-Gluconic acid + NADP+ <=> 2-Keto-D-gluconic acid + NADPH + H+ (R01739, EC 1.1.1.215). Catalysed by glyoxylate/hydroxypyruvate/2-ketogluconate reductase: YPA_3006.
2-Dehydro-3-deoxy-D-gluconate <=> (4S)-4,6-Dihydroxy-2,5-dioxohexanoate. 2-Dehydro-3-deoxy-D-gluconate + NAD+ <=> (4S)-4,6-Dihydroxy-2,5-dioxohexanoate + NADH + H+ (R01542, EC 1.1.1.127). Catalysed by 2-dehydro-3-deoxy-D-gluconate 5-dehydrogenase: YPA_0431, YPA_1794.
L-Aspartate 4-semialdehyde <=> (2S,4S)-4-Hydroxy-2,3,4,5-tetrahydrodipicolinate. L-Aspartate 4-semialdehyde + Pyruvate <=> (2S,4S)-4-Hydroxy-2,3,4,5-tetrahydrodipicolinate + H2O (R10147, EC 4.3.3.7). Catalysed by 4-hydroxy-tetrahydrodipicolinate synthase: YPA_2253.
L-2,4-Diaminobutanoate <=> 1,3-Diaminopropane. L-2,4-Diaminobutanoate <=> 1,3-Diaminopropane + CO2 (R07650, EC 4.1.1.86). Catalysed by L-2,4-diaminobutyrate decarboxylase: YPA_0823.
2-Oxohept-3-enedioate <=> 2,4-Dihydroxyhept-2-enedioate. 2-Oxohept-3-enedioate + H2O <=> 2,4-Dihydroxyhept-2-enedioate (R04132, EC 4.2.1.-). Catalysed by 2-oxo-hept-3-ene-1,7-dioate hydratase: YPA_1138.
3-Hydroxypimeloyl-CoA <=> 3-Oxopimeloyl-CoA. 3-Hydroxypimeloyl-CoA + NAD+ <=> 3-Oxopimeloyl-CoA + NADH + H+ (R05305, EC 1.1.1.35). Catalysed by 3-hydroxyacyl-CoA dehydrogenase / enoyl-CoA hydratase / 3-hydroxybutyryl-CoA epimerase: YPA_2097; 3-hydroxyacyl-CoA dehydrogenase / enoyl-CoA hydratase / 3-hydroxybutyryl-CoA epimerase / enoyl-CoA isomerase: YPA_3436.
3-Oxopimeloyl-CoA <=> Glutaryl-CoA. 3-Oxopimeloyl-CoA + CoA <=> Glutaryl-CoA + Acetyl-CoA (R05586, EC 2.3.1.16). Catalysed by acetyl-CoA acyltransferase: YPA_2098, YPA_3437.
(S)-Allantoin <=> Allantoate. (S)-Allantoin + H2O <=> Allantoate (R02425, EC 3.5.2.5). Catalysed by allantoinase: YPA_2372.
Urea <=> HCO3- + Ammonia. Urea + 2 H2O <=> HCO3- + 2 Ammonia (R13420, EC 3.5.1.5). Catalysed by urease subunit alpha: YPA_2394; urease subunit beta: YPA_2393; urease subunit gamma: YPA_2392.
Ammonia <=> L-Glutamine. ATP + L-Glutamate + Ammonia <=> ADP + Orthophosphate + L-Glutamine (R00253, EC 6.3.1.2). Catalysed by glutamine synthetase: YPA_3517.
Allantoate <=> (S)-Ureidoglycine. Allantoate + H2O <=> (S)-Ureidoglycine + Ammonia + CO2 (R02423, EC 3.5.3.9). Catalysed by allantoate deiminase: YPA_2740.
Dimethyl sulfide <=> Dimethyl sulfoxide. Dimethyl sulfide + Menaquinone + H2O <=> Dimethyl sulfoxide + Menaquinol (R09501, EC 1.8.5.3). Catalysed by anaerobic dimethyl sulfoxide reductase subunit A: YPA_2154, YPA_2819; anaerobic dimethyl sulfoxide reductase subunit B: YPA_2155, YPA_2820; anaerobic dimethyl sulfoxide reductase subunit C: YPA_2156, YPA_2821.
3'-Phosphoadenylyl sulfate <=> Adenylyl sulfate. 3'-Phosphoadenylyl sulfate + H2O <=> Adenylyl sulfate + Orthophosphate (R00508, EC 3.1.3.7). Catalysed by 3'(2'), 5'-bisphosphate nucleotidase: YPA_0079.
O-Succinyl-L-homoserine + Hydrogen sulfide <=> L-Homocysteine + Succinate (R01288, EC 2.5.1.48). Catalysed by cystathionine gamma-synthase: YPA_0263.
Thiosulfate <=> Sulfite. Thiosulfate + Cyanide ion <=> Sulfite + Thiocyanate (R01931, EC 2.8.1.1). Catalysed by thiosulfate/3-mercaptopyruvate sulfurtransferase: YPA_0906; thiosulfate sulfurtransferase: YPA_3347.
Parapyruvate <=> Pyruvate. Parapyruvate <=> 2 Pyruvate (R00008, EC 4.1.3.17). Catalysed by 4-hydroxy-4-methyl-2-oxoglutarate aldolase: YPA_3459.
D-Glucose 1-phosphate <=> UDP-glucose. UTP + D-Glucose 1-phosphate <=> Diphosphate + UDP-glucose (R00289, EC 2.7.7.9). Catalysed by UTP--glucose-1-phosphate uridylyltransferase: YPA_0834, YPA_0835.
UDP-glucose <=> UDP-glucuronate. UDP-glucose + H2O + 2 NAD+ <=> UDP-glucuronate + 2 NADH + 2 H+ (R00286, EC 1.1.1.22). Catalysed by UDPglucose 6-dehydrogenase: YPA_1532.
4-Carboxy-4-hydroxy-2-oxoadipate <=> Pyruvate + Oxaloacetate. 4-Carboxy-4-hydroxy-2-oxoadipate <=> Oxaloacetate + Pyruvate (R00350, EC 4.1.3.17). Catalysed by 4-hydroxy-4-methyl-2-oxoglutarate aldolase: YPA_3459.
O-Phospho-L-serine <=> L-Serine. O-Phospho-L-serine + H2O <=> L-Serine + Orthophosphate (R00582, EC 3.1.3.3). Catalysed by phosphoserine phosphatase: YPA_3842.
(R)-Lactate <=> Pyruvate. (R)-Lactate + NAD+ <=> Pyruvate + NADH + H+ (R00704, EC 1.1.1.28). Catalysed by D-lactate dehydrogenase (quinone): YPA_0888; D-lactate dehydrogenase: YPA_1678.
Ethanol <=> Acetaldehyde. Ethanol + NAD+ <=> Acetaldehyde + NADH + H+ (R00754, EC 1.1.1.1). Catalysed by S-(hydroxymethyl)glutathione dehydrogenase / alcohol dehydrogenase: YPA_0797; acetaldehyde dehydrogenase / alcohol dehydrogenase: YPA_1537.
D-Fructose 1-phosphate <=> Glycerone phosphate. D-Fructose 1-phosphate <=> Glycerone phosphate + D-Glyceraldehyde (R02568, EC 4.1.2.13). Catalysed by fructose-bisphosphate aldolase, class II: YPA_0344, YPA_3788.
D-Glucose 1-phosphate <=> alpha-D-Glucose. D-Glucose 1-phosphate + H2O <=> alpha-D-Glucose + Orthophosphate (R00947, EC 3.1.3.10). Catalysed by glucose-1-phosphatase: YPA_3515.
alpha-D-Glucose <=> beta-D-Glucose (R01602, EC 5.1.3.3). Catalysed by aldose 1-epimerase: YPA_1043.
beta-D-Glucose <=> beta-D-Glucose 6-phosphate. ATP + beta-D-Glucose <=> ADP + beta-D-Glucose 6-phosphate (R01600, EC 2.7.1.2). Catalysed by glucokinase: YPA_2166.
alpha-D-Glucose <=> alpha-D-Glucose 6-phosphate. ATP + alpha-D-Glucose <=> ADP + alpha-D-Glucose 6-phosphate (R01786, EC 2.7.1.2). Catalysed by glucokinase: YPA_2166.
D-Glucose 1-phosphate <=> alpha-D-Glucose 6-phosphate (R00959, EC 5.4.2.2). Catalysed by phosphoglucomutase: YPA_2414.
Butanal <=> Butanoyl-CoA. Butanal + CoA + NAD+ <=> Butanoyl-CoA + NADH + H+ (R01172, EC 1.2.1.10). Catalysed by acetaldehyde dehydrogenase / alcohol dehydrogenase: YPA_1537.
Butanoyl-CoA <=> Crotonoyl-CoA. Butanoyl-CoA + NAD+ <=> Crotonoyl-CoA + NADH + H+ (R01171, EC 1.3.1.44). Catalysed by enoyl-[acyl-carrier protein] reductase / trans-2-enoyl-CoA reductase (NAD+): YPA_4149.
myo-Inositol <=> 2,4,6/3,5-Pentahydroxycyclohexanone. myo-Inositol + NAD+ <=> 2,4,6/3,5-Pentahydroxycyclohexanone + NADH + H+ (R01183, EC 1.1.1.18). Catalysed by myo-inositol 2-dehydrogenase / D-chiro-inositol 1-dehydrogenase: YPA_2521, YPA_2522.
2,4,6/3,5-Pentahydroxycyclohexanone <=> 3D-3,5/4-Trihydroxycyclohexane-1,2-dione. 2,4,6/3,5-Pentahydroxycyclohexanone <=> 3D-3,5/4-Trihydroxycyclohexane-1,2-dione + H2O (R02782, EC 4.2.1.44). Catalysed by inosose dehydratase: YPA_2514.
3D-3,5/4-Trihydroxycyclohexane-1,2-dione <=> 5-Deoxy-D-glucuronate. 3D-3,5/4-Trihydroxycyclohexane-1,2-dione + H2O <=> 5-Deoxy-D-glucuronate (R08603, EC 3.7.1.22). Catalysed by 3D-(3,5/4)-trihydroxycyclohexane-1,2-dione acylhydrolase (decyclizing): YPA_2523.
5-Deoxy-D-glucuronate <=> 2-Deoxy-5-keto-D-gluconic acid (R08503, EC 5.3.1.30). Catalysed by 5-deoxy-glucuronate isomerase: YPA_2513.
2-Deoxy-5-keto-D-gluconic acid <=> 2-Deoxy-5-keto-D-gluconic acid 6-phosphate. 2-Deoxy-5-keto-D-gluconic acid + ATP <=> 2-Deoxy-5-keto-D-gluconic acid 6-phosphate + ADP (R05661, EC 2.7.1.92). Catalysed by 5-dehydro-2-deoxygluconokinase: YPA_2516.
Benzoyl phosphate <=> Benzoate. Benzoyl phosphate + H2O <=> Benzoate + Orthophosphate (R01421, EC 3.6.1.7). Catalysed by acylphosphatase: YPA_0738.
D-Glucuronate <=> D-Fructuronate (R01482, EC 5.3.1.12). Catalysed by glucuronate isomerase: YPA_3210.
Pyridoxamine <=> Pyridoxal. Pyridoxamine + H2O + Oxygen <=> Pyridoxal + Ammonia + Hydrogen peroxide (R01710, EC 1.4.3.5). Catalysed by pyridoxamine 5'-phosphate oxidase: YPA_1716.
Pyridoxine <=> Pyridoxal. Pyridoxine + Oxygen <=> Pyridoxal + Hydrogen peroxide (R01711, EC 1.4.3.5). Catalysed by pyridoxamine 5'-phosphate oxidase: YPA_1716.
L-Homoserine <=> O-Phospho-L-homoserine. ATP + L-Homoserine <=> ADP + O-Phospho-L-homoserine (R01771, EC 2.7.1.39). Catalysed by homoserine kinase: YPA_4052.
O-Phospho-L-homoserine <=> L-Threonine. O-Phospho-L-homoserine + H2O <=> L-Threonine + Orthophosphate (R01466, EC 4.2.3.1). Catalysed by threonine synthase: YPA_4053.
L-Threonine <=> Glycine. L-Threonine <=> Glycine + Acetaldehyde (R00751, EC 4.1.2.48). Catalysed by threonine aldolase: YPA_0645.
L-Homoserine <=> L-Aspartate 4-semialdehyde. L-Homoserine + NAD+ <=> L-Aspartate 4-semialdehyde + NADH + H+ (R01773, EC 1.1.1.3). Catalysed by bifunctional aspartokinase / homoserine dehydrogenase 1: YPA_4051; bifunctional aspartokinase / homoserine dehydrogenase 2: YPA_0265.
L-Homoserine <=> L-Aspartate 4-semialdehyde. L-Homoserine + NADP+ <=> L-Aspartate 4-semialdehyde + NADPH + H+ (R01775, EC 1.1.1.3). Catalysed by bifunctional aspartokinase / homoserine dehydrogenase 1: YPA_4051; bifunctional aspartokinase / homoserine dehydrogenase 2: YPA_0265.
L-Homoserine <=> O-Succinyl-L-homoserine. Succinyl-CoA + L-Homoserine <=> CoA + O-Succinyl-L-homoserine (R01777, EC 2.3.1.46). Catalysed by homoserine O-succinyltransferase/O-acetyltransferase: YPA_0015.
Pectin <=> Pectate. Pectin + n H2O <=> n Methanol + Pectate (R02362, EC 3.1.1.11). Catalysed by pectinesterase: YPA_3861.
Pectate <=> 4-(4-Deoxy-alpha-D-gluc-4-enuronosyl)-D-galacturonate. Pectate <=> 4-(4-Deoxy-alpha-D-gluc-4-enuronosyl)-D-galacturonate + Pectate (R02361, EC 4.2.2.2, 4.2.2.9). Catalysed by pectate lyase: YPA_3822; pectate disaccharide-lyase: YPA_1798.
4-(4-Deoxy-alpha-D-gluc-4-enuronosyl)-D-galacturonate <=> 5-Dehydro-4-deoxy-D-glucuronate. 4-(4-Deoxy-alpha-D-gluc-4-enuronosyl)-D-galacturonate <=> 2 5-Dehydro-4-deoxy-D-glucuronate (R04382, EC 4.2.2.6). Catalysed by oligogalacturonide lyase: YPA_1808.
L-Rhamnose <=> L-Rhamnulose (R02437, EC 5.3.1.14). Catalysed by L-rhamnose isomerase: YPA_3953.
L-Rhamnulose <=> L-Rhamnulose 1-phosphate. ATP + L-Rhamnulose <=> ADP + L-Rhamnulose 1-phosphate (R03014, EC 2.7.1.5). Catalysed by rhamnulokinase: YPA_3952.
L-Rhamnulose 1-phosphate <=> (S)-Lactaldehyde + Glycerone phosphate. L-Rhamnulose 1-phosphate <=> Glycerone phosphate + (S)-Lactaldehyde (R02263, EC 4.1.2.19). Catalysed by rhamnulose-1-phosphate aldolase: YPA_3954.
2,4-Diketo-3-deoxy-L-fuconate <=> (S)-Lactate. 2,4-Diketo-3-deoxy-L-fuconate + H2O <=> (S)-Lactate + Pyruvate (R10691, EC 3.7.1.26). Catalysed by 2,4-didehydro-3-deoxy-L-rhamnonate hydrolase: YPA_0862.
D-Mannonate <=> D-Fructuronate. D-Mannonate + NAD+ <=> D-Fructuronate + NADH + H+ (R02454, EC 1.1.1.57). Catalysed by fructuronate reductase: YPA_0998.
4-Hydroxyphenylacetate <=> 3,4-Dihydroxyphenylacetate. 4-Hydroxyphenylacetate + Oxygen + NADH + H+ <=> 3,4-Dihydroxyphenylacetate + NAD+ + H2O (R02698, EC 1.14.14.9). Catalysed by 4-hydroxyphenylacetate 3-monooxygenase: YPA_1141; flavin reductase (NADH): YPA_1142.
N-Succinyl-LL-2,6-diaminoheptanedioate <=> LL-2,6-Diaminoheptanedioate. N-Succinyl-LL-2,6-diaminoheptanedioate + H2O <=> Succinate + LL-2,6-Diaminoheptanedioate (R02734, EC 3.5.1.18). Catalysed by succinyl-diaminopimelate desuccinylase: YPA_2244.
LL-2,6-Diaminoheptanedioate <=> meso-2,6-Diaminoheptanedioate (R02735, EC 5.1.1.7). Catalysed by diaminopimelate epimerase: YPA_0177.
meso-2,6-Diaminoheptanedioate <=> L-Lysine. meso-2,6-Diaminoheptanedioate <=> L-Lysine + CO2 (R00451, EC 4.1.1.20). Catalysed by diaminopimelate decarboxylase: YPA_0473.
Oxamate + Carbamoyl phosphate <=> Oxalureate. Carbamoyl phosphate + Oxamate <=> Orthophosphate + Oxalureate (R02937, EC 2.1.3.5). Catalysed by oxamate carbamoyltransferase: YPA_2752.
D-Fructose <=> D-Fructose 1-phosphate. Protein N(pi)-phospho-L-histidine + D-Fructose <=> Protein histidine + D-Fructose 1-phosphate (R03232, EC 2.7.1.202). Catalysed by fructose PTS system EIIBC or EIIC component: YPA_1017.
2-Carboxy-2,5-dihydro-5-oxofuran-2-acetate <=> 2-Oxo-2,3-dihydrofuran-5-acetate. 2-Carboxy-2,5-dihydro-5-oxofuran-2-acetate <=> 2-Oxo-2,3-dihydrofuran-5-acetate + CO2 (R03470, EC 4.1.1.44). Catalysed by 4-carboxymuconolactone decarboxylase: YPA_1381, YPA_3662.
D-Allose 6-phosphate <=> D-Allulose 6-phosphate (R09030, EC 5.3.1.6). Catalysed by ribose 5-phosphate isomerase B: YPA_2791.
7-Methyl-3-oxo-6-octenoyl-CoA <=> 5-Methylhex-4-enoyl-CoA + Acetyl-CoA. 7-Methyl-3-oxo-6-octenoyl-CoA + CoA <=> 5-Methylhex-4-enoyl-CoA + Acetyl-CoA (R08091, EC 2.3.1.16). Catalysed by acetyl-CoA acyltransferase: YPA_2098, YPA_3437.
(2E)-5-Methylhexa-2,4-dienoyl-CoA <=> 3-Hydroxy-5-methylhex-4-enoyl-CoA. (2E)-5-Methylhexa-2,4-dienoyl-CoA + H2O <=> 3-Hydroxy-5-methylhex-4-enoyl-CoA (R08093, EC 4.2.1.17). Catalysed by 3-hydroxyacyl-CoA dehydrogenase / enoyl-CoA hydratase / 3-hydroxybutyryl-CoA epimerase: YPA_2097; 3-hydroxyacyl-CoA dehydrogenase / enoyl-CoA hydratase / 3-hydroxybutyryl-CoA epimerase / enoyl-CoA isomerase: YPA_3436.
3-Hydroxy-5-methylhex-4-enoyl-CoA <=> 5-Methyl-3-oxo-4-hexenoyl-CoA. 3-Hydroxy-5-methylhex-4-enoyl-CoA + NAD+ <=> 5-Methyl-3-oxo-4-hexenoyl-CoA + NADH + H+ (R08094, EC 1.1.1.35). Catalysed by 3-hydroxyacyl-CoA dehydrogenase / enoyl-CoA hydratase / 3-hydroxybutyryl-CoA epimerase: YPA_2097; 3-hydroxyacyl-CoA dehydrogenase / enoyl-CoA hydratase / 3-hydroxybutyryl-CoA epimerase / enoyl-CoA isomerase: YPA_3436.
5-Methyl-3-oxo-4-hexenoyl-CoA <=> 3-Methylcrotonyl-CoA. 5-Methyl-3-oxo-4-hexenoyl-CoA + CoA <=> 3-Methylcrotonyl-CoA + Acetyl-CoA (R08095, EC 2.3.1.16). Catalysed by acetyl-CoA acyltransferase: YPA_2098, YPA_3437.
O-Phospho-L-serine <=> 3-Phosphonooxypyruvate. O-Phospho-L-serine + 2-Oxoglutarate <=> 3-Phosphonooxypyruvate + L-Glutamate (R04173, EC 2.6.1.52). Catalysed by phosphoserine aminotransferase: YPA_0680.
2,3,4,5-Tetrahydrodipicolinate <=> (2S,4S)-4-Hydroxy-2,3,4,5-tetrahydrodipicolinate. 2,3,4,5-Tetrahydrodipicolinate + NAD+ + H2O <=> (2S,4S)-4-Hydroxy-2,3,4,5-tetrahydrodipicolinate + NADH + H+ (R04198, EC 1.17.1.8). Catalysed by 4-hydroxy-tetrahydrodipicolinate reductase: YPA_4073.
2,3,4,5-Tetrahydrodipicolinate <=> (2S,4S)-4-Hydroxy-2,3,4,5-tetrahydrodipicolinate. 2,3,4,5-Tetrahydrodipicolinate + NADP+ + H2O <=> (2S,4S)-4-Hydroxy-2,3,4,5-tetrahydrodipicolinate + NADPH + H+ (R04199, EC 1.17.1.8). Catalysed by 4-hydroxy-tetrahydrodipicolinate reductase: YPA_4073.
Protoanemonin <=> cis-Acetylacrylate. Protoanemonin + H2O <=> cis-Acetylacrylate (R05510, EC 3.1.1.45). Catalysed by carboxymethylenebutenolidase: YPA_0237.
2,3,4,5-Tetrahydrodipicolinate <=> N-Succinyl-2-L-amino-6-oxoheptanedioate. Succinyl-CoA + 2,3,4,5-Tetrahydrodipicolinate + H2O <=> CoA + N-Succinyl-2-L-amino-6-oxoheptanedioate (R04365, EC 2.3.1.117). Catalysed by 2,3,4,5-tetrahydropyridine-2,6-dicarboxylate N-succinyltransferase: YPA_0515.
N-Succinyl-LL-2,6-diaminoheptanedioate <=> N-Succinyl-2-L-amino-6-oxoheptanedioate. N-Succinyl-LL-2,6-diaminoheptanedioate + 2-Oxoglutarate <=> N-Succinyl-2-L-amino-6-oxoheptanedioate + L-Glutamate (R04475, EC 2.6.1.17). Catalysed by acetylornithine/N-succinyldiaminopimelate aminotransferase: YPA_3299.
cis-4-Carboxymethylenebut-2-en-4-olide <=> 2-Maleylacetate. cis-4-Carboxymethylenebut-2-en-4-olide + H2O <=> 2-Maleylacetate (R03893, EC 3.1.1.45). Catalysed by carboxymethylenebutenolidase: YPA_0237.
trans-3-Chloro-2-propene-1-ol <=> trans-3-Chloroallyl aldehyde. trans-3-Chloro-2-propene-1-ol + NAD+ <=> trans-3-Chloroallyl aldehyde + NADH + H+ (R05233, EC 1.1.1.1). Catalysed by S-(hydroxymethyl)glutathione dehydrogenase / alcohol dehydrogenase: YPA_0797; acetaldehyde dehydrogenase / alcohol dehydrogenase: YPA_1537.
cis-3-Chloro-2-propene-1-ol <=> cis-3-Chloroallyl aldehyde. cis-3-Chloro-2-propene-1-ol + NAD+ <=> cis-3-Chloroallyl aldehyde + NADH + H+ (R05234, EC 1.1.1.1). Catalysed by S-(hydroxymethyl)glutathione dehydrogenase / alcohol dehydrogenase: YPA_0797; acetaldehyde dehydrogenase / alcohol dehydrogenase: YPA_1537.
Benzoylacetyl-CoA <=> Benzoyl-CoA. Benzoylacetyl-CoA + CoA <=> Benzoyl-CoA + Acetyl-CoA (R05506, EC 2.3.1.16). Catalysed by acetyl-CoA acyltransferase: YPA_2098, YPA_3437.
cis-2-Chloro-4-carboxymethylenebut-2-en-1,4-olide <=> 2-Chloromaleylacetate. cis-2-Chloro-4-carboxymethylenebut-2-en-1,4-olide + H2O <=> 2-Chloromaleylacetate (R05511, EC 3.1.1.45). Catalysed by carboxymethylenebutenolidase: YPA_0237.
trans-4-Carboxymethylenebut-2-en-4-olide <=> 2-Maleylacetate. trans-4-Carboxymethylenebut-2-en-4-olide + H2O <=> 2-Maleylacetate (R06838, EC 3.1.1.45). Catalysed by carboxymethylenebutenolidase: YPA_0237.
D-Mannonate <=> 2-Dehydro-3-deoxy-D-gluconate. D-Mannonate <=> 2-Dehydro-3-deoxy-D-gluconate + H2O (R05606, EC 4.2.1.8). Catalysed by mannonate dehydratase: YPA_0999.
2,5-Dichloro-carboxymethylenebut-2-en-4-olide <=> 2,5-Dichloro-4-oxohex-2-enedioate. 2,5-Dichloro-carboxymethylenebut-2-en-4-olide + H2O <=> 2,5-Dichloro-4-oxohex-2-enedioate (R06835, EC 3.1.1.45). Catalysed by carboxymethylenebutenolidase: YPA_0237.
1-Hydroxymethylnaphthalene <=> 1-Naphthaldehyde. 1-Hydroxymethylnaphthalene + NAD+ <=> 1-Naphthaldehyde + NADH + H+ (R06917, EC 1.1.1.1). Catalysed by S-(hydroxymethyl)glutathione dehydrogenase / alcohol dehydrogenase: YPA_0797; acetaldehyde dehydrogenase / alcohol dehydrogenase: YPA_1537.
(2-Naphthyl)methanol <=> 2-Naphthaldehyde. (2-Naphthyl)methanol + NAD+ <=> 2-Naphthaldehyde + NADH + H+ (R06927, EC 1.1.1.1). Catalysed by S-(hydroxymethyl)glutathione dehydrogenase / alcohol dehydrogenase: YPA_0797; acetaldehyde dehydrogenase / alcohol dehydrogenase: YPA_1537.
Trinitrotoluene <=> 4-Hydroxylamino-2,6-dinitrotoluene. Trinitrotoluene + 2 NADPH + 2 H+ <=> 4-Hydroxylamino-2,6-dinitrotoluene + 2 NADP+ + H2O (R08014, EC 1.-.-.-). Catalysed by N-ethylmaleimide reductase: YPA_1086, YPA_1725.
Trinitrotoluene <=> 4-Hydroxylamino-2,6-dinitrotoluene. Trinitrotoluene + 2 NADH + 2 H+ <=> 4-Hydroxylamino-2,6-dinitrotoluene + 2 NAD+ + H2O (R08017, EC 1.-.-.-). Catalysed by N-ethylmaleimide reductase: YPA_1086, YPA_1725.
Trinitrotoluene <=> 2-Hydroxylamino-4,6-dinitrotoluene. Trinitrotoluene + 2 NADH + 2 H+ <=> 2-Hydroxylamino-4,6-dinitrotoluene + 2 NAD+ + H2O (R08042, EC 1.-.-.-). Catalysed by N-ethylmaleimide reductase: YPA_1086, YPA_1725.
5-Fluoromuconolactone <=> 2-Maleylacetate. 5-Fluoromuconolactone + H2O <=> 2-Maleylacetate + Hydrofluoric acid (R08120, EC 3.1.1.45). Catalysed by carboxymethylenebutenolidase: YPA_0237.
4-Fluoromuconolactone <=> 2-Maleylacetate. 4-Fluoromuconolactone + H2O <=> 2-Maleylacetate + Hydrofluoric acid (R08121, EC 3.1.1.45). Catalysed by carboxymethylenebutenolidase: YPA_0237.
L-Fuconate <=> 2-Dehydro-3-deoxy-L-fuconate. L-Fuconate <=> 2-Dehydro-3-deoxy-L-fuconate + H2O (R03688, EC 4.2.1.68). Catalysed by L-fuconate dehydratase: YPA_0863.
2-Dehydro-3-deoxy-L-fuconate <=> 2,4-Diketo-3-deoxy-L-fuconate. 2-Dehydro-3-deoxy-L-fuconate + NAD+ <=> 2,4-Diketo-3-deoxy-L-fuconate + NADH + H+ (R10690, EC 1.1.1.434). Catalysed by 2-dehydro-3-deoxy-L-fuconate 4-dehydrogenase: YPA_0861.
2,3,5-Trichlorodienelactone <=> 2,3,5-Trichloromaleylacetate. 2,3,5-Trichlorodienelactone + H2O <=> 2,3,5-Trichloromaleylacetate (R09136, EC 3.1.1.45). Catalysed by carboxymethylenebutenolidase: YPA_0237.
3-Chloro-2-methyldienelactone <=> 3-Chloro-2-methylmaleylacetate. 3-Chloro-2-methyldienelactone + H2O <=> 3-Chloro-2-methylmaleylacetate (R09220, EC 3.1.1.45). Catalysed by carboxymethylenebutenolidase: YPA_0237.
2-Chloro-5-methyl-cis-dienelactone <=> 2-Chloro-5-methylmaleylacetate. 2-Chloro-5-methyl-cis-dienelactone + H2O <=> 2-Chloro-5-methylmaleylacetate (R09222, EC 3.1.1.45). Catalysed by carboxymethylenebutenolidase: YPA_0237.
1D-chiro-Inositol <=> 1-Keto-D-chiro-inositol. 1D-chiro-Inositol + NAD+ <=> 1-Keto-D-chiro-inositol + NADH + H+ (R09951, EC 1.1.1.369). Catalysed by myo-inositol 2-dehydrogenase / D-chiro-inositol 1-dehydrogenase: YPA_2521, YPA_2522.
Methanesulfonic acid <=> Sulfite. Methanesulfonic acid + Reduced FMN + Oxygen <=> FMN + Sulfite + H2O + Formaldehyde (R10206, EC 1.14.14.34, 1.14.14.5). Catalysed by FMN reductase: YPA_3636; alkanesulfonate monooxygenase: YPA_3638.
3,24-Dioxocholest-4-en-26-oyl-CoA <=> 3-Oxochol-4-en-24-oyl-CoA. 3,24-Dioxocholest-4-en-26-oyl-CoA + CoA <=> 3-Oxochol-4-en-24-oyl-CoA + Propanoyl-CoA (R13467, EC 2.3.1.16). Catalysed by acetyl-CoA acyltransferase: YPA_2098, YPA_3437.
3,22-Dioxochol-4-en-24-oyl-CoA <=> 3-Oxopregnene-20-carboxyl-CoA. 3,22-Dioxochol-4-en-24-oyl-CoA + CoA <=> 3-Oxopregnene-20-carboxyl-CoA + Acetyl-CoA (R13471, EC 2.3.1.16). Catalysed by acetyl-CoA acyltransferase: YPA_2098, YPA_3437.
3-[(3aS,4S,5R,7aS)-5-Hydroxy-7a-methyl-1-oxooctahydro-1H-inden-4-yl]-3-oxopropanoyl-CoA <=> (3aS,4S,5R,7aS)-5-Hydroxy-7a-methyl-1-oxooctahydro-1H-indene-4-carboxyl-CoA + Acetyl-CoA. 3-[(3aS,4S,5R,7aS)-5-Hydroxy-7a-methyl-1-oxooctahydro-1H-inden-4-yl]-3-oxopropanoyl-CoA + CoA <=> (3aS,4S,5R,7aS)-5-Hydroxy-7a-methyl-1-oxooctahydro-1H-indene-4-carboxyl-CoA + Acetyl-CoA (R13479, EC 2.3.1.16). Catalysed by acetyl-CoA acyltransferase: YPA_2098, YPA_3437.
9-Carboxy-6-methyl-3,7-dioxononanoyl-CoA <=> 7-Carboxy-4-methyl-5-oxoheptanoyl-CoA. 9-Carboxy-6-methyl-3,7-dioxononanoyl-CoA + CoA <=> 7-Carboxy-4-methyl-5-oxoheptanoyl-CoA + Acetyl-CoA (R13483, EC 2.3.1.16). Catalysed by acetyl-CoA acyltransferase: YPA_2098, YPA_3437.

[Other genes on the map]
YPA_1793: 4-deoxy-L-threo-5-hexosulose-uronate ketol-isomerase [K01815; EC 5.3.1.17]
YPA_2332: adrenodoxin family ferredoxin [K04755]
YPA_1792: hypothetical protein [K26933; EC 4.2.99.25]

[Modules complete in this genome]
Pentose phosphate pathway (Pentose phosphate cycle) (M00004)
Pentose phosphate pathway, oxidative phase, glucose-6P => ribulose-5P (M00006)
Pentose phosphate pathway, non-oxidative phase, fructose-6P => ribose-5P (M00007)
Entner-Doudoroff pathway, glucose-6P => glyceraldehyde-3P + pyruvate (M00008)
Assimilatory sulfate reduction, sulfate => H2S (M00176)
Homoprotocatechuate degradation, homoprotocatechuate => 2-oxohept-3-enedioate (M00533)
Dissimilatory nitrate reduction, nitrate => ammonia (M00530)
Galacturonate degradation, bacteria, galacturonate => pyruvate + glyceraldehyde-3P (M00631)
Phosphate acetyltransferase-acetate kinase pathway, acetyl-CoA => acetate (M00579)
CAM (Crassulacean acid metabolism), dark (M00168)

[Related pathways]
Glycolysis / Gluconeogenesis; Citrate cycle (TCA cycle); Pentose phosphate pathway; Fructose and mannose metabolism; Ascorbate and aldarate metabolism; Purine metabolism; Glycine, serine and threonine metabolism; Lysine biosynthesis; Lysine degradation; Tyrosine metabolism; Phenylalanine metabolism; Chlorocyclohexane and chlorobenzene degradation; Benzoate degradation; Fluorobenzoate degradation; Phosphonate and phosphinate metabolism; Inositol phosphate metabolism; Pyruvate metabolism; Toluene degradation; Chloroalkane and chloroalkene degradation; Naphthalene degradation; Aminobenzoate degradation; Glyoxylate and dicarboxylate metabolism; Nitrotoluene degradation; Methane metabolism; Carbon fixation by Calvin cycle; Other carbon fixation pathways; Vitamin B6 metabolism; Nicotinate and nicotinamide metabolism; Pinene, camphor and geraniol degradation; Nitrogen metabolism; Sulfur metabolism; Caprolactam degradation
